Pathway: Lysine biosynthesis - Rhodococcus sp. JVH1
KEGG pathway rhoj00300
Organism: Rhodococcus sp. JVH1 (Prokaryotes > Bacteria > Actinomycetota > Rhodococcus)
Derived from the reference map by orthology, which does not show that the pathway is active here.
Only part of this genome's gene assignments is listed here.
Class: Metabolism > Amino acid metabolism

[Lysine biosynthesis, succinyl-DAP pathway, aspartate => lysine (module M00016, complete in this genome)]
(1) L-Aspartate => 4-Phospho-L-aspartate. ATP + L-Aspartate <=> ADP + 4-Phospho-L-aspartate (R00480, EC 2.7.2.4). Catalysed by aspartate kinase: JVH1_14980.
(2) 4-Phospho-L-aspartate => L-Aspartate 4-semialdehyde. L-Aspartate 4-semialdehyde + Orthophosphate + NADP+ <=> 4-Phospho-L-aspartate + NADPH + H+ (R02291, EC 1.2.1.11). Catalysed by aspartate-semialdehyde dehydrogenase: JVH1_14975.
(3) L-Aspartate 4-semialdehyde => (2S,4S)-4-Hydroxy-2,3,4,5-tetrahydrodipicolinate. L-Aspartate 4-semialdehyde + Pyruvate <=> (2S,4S)-4-Hydroxy-2,3,4,5-tetrahydrodipicolinate + H2O (R10147, EC 4.3.3.7). Catalysed by 4-hydroxy-tetrahydrodipicolinate synthase: JVH1_13500.
(4) (2S,4S)-4-Hydroxy-2,3,4,5-tetrahydrodipicolinate => 2,3,4,5-Tetrahydrodipicolinate. 2,3,4,5-Tetrahydrodipicolinate + NAD+ + H2O <=> (2S,4S)-4-Hydroxy-2,3,4,5-tetrahydrodipicolinate + NADH + H+ (R04198, EC 1.17.1.8). Catalysed by 4-hydroxy-tetrahydrodipicolinate reductase: dapB (JVH1_02305). Alternatively: 2,3,4,5-Tetrahydrodipicolinate + NADP+ + H2O <=> (2S,4S)-4-Hydroxy-2,3,4,5-tetrahydrodipicolinate + NADPH + H+ (R04199, EC 1.17.1.8). Catalysed by 4-hydroxy-tetrahydrodipicolinate reductase: dapB.
(5) 2,3,4,5-Tetrahydrodipicolinate => N-Succinyl-2-L-amino-6-oxoheptanedioate. Succinyl-CoA + 2,3,4,5-Tetrahydrodipicolinate + H2O <=> CoA + N-Succinyl-2-L-amino-6-oxoheptanedioate (R04365, EC 2.3.1.117). Catalysed by 2,3,4,5-tetrahydropyridine-2,6-dicarboxylate N-succinyltransferase: dapD (JVH1_06520).
(6) N-Succinyl-2-L-amino-6-oxoheptanedioate <=> N-Succinyl-LL-2,6-diaminoheptanedioate. N-Succinyl-LL-2,6-diaminoheptanedioate + 2-Oxoglutarate <=> N-Succinyl-2-L-amino-6-oxoheptanedioate + L-Glutamate (R04475, EC 2.6.1.17). Catalysed by acetylornithine/N-succinyldiaminopimelate aminotransferase: JVH1_32965; N-succinyldiaminopimelate aminotransferase: JVH1_11625.
(7) N-Succinyl-LL-2,6-diaminoheptanedioate => LL-2,6-Diaminoheptanedioate. N-Succinyl-LL-2,6-diaminoheptanedioate + H2O <=> Succinate + LL-2,6-Diaminoheptanedioate (R02734, EC 3.5.1.18). Catalysed by succinyl-diaminopimelate desuccinylase: dapE (JVH1_06510).
(8) LL-2,6-Diaminoheptanedioate <=> meso-2,6-Diaminoheptanedioate (R02735, EC 5.1.1.7). Catalysed by diaminopimelate epimerase: dapF (JVH1_02115).
(9) meso-2,6-Diaminoheptanedioate => L-Lysine. meso-2,6-Diaminoheptanedioate <=> L-Lysine + CO2 (R00451, EC 4.1.1.20). Catalysed by diaminopimelate decarboxylase: JVH1_37760, JVH1_37965.

[Further reactions]
  2-Oxoadipate <=> L-2-Aminoadipate. L-2-Aminoadipate + 2-Oxoglutarate <=> 2-Oxoadipate + L-Glutamate (R01939, EC 2.6.1.39). Catalysed by 2-aminoadipate transaminase: JVH1_05005.
  UDP-N-acetylmuramoyl-L-alanyl-gamma-D-glutamyl-meso-2,6-diaminopimelate => UDP-N-acetylmuramoyl-L-alanyl-D-glutamyl-6-carboxy-L-lysyl-D-alanyl-D-alanine. ATP + UDP-N-acetylmuramoyl-L-alanyl-gamma-D-glutamyl-meso-2,6-diaminopimelate + D-Alanyl-D-alanine <=> ADP + Orthophosphate + UDP-N-acetylmuramoyl-L-alanyl-D-glutamyl-6-carboxy-L-lysyl-D-alanyl-D-alanine (R04617, EC 6.3.2.10). Catalysed by UDP-N-acetylmuramoyl-tripeptide--D-alanyl-D-alanine ligase: murF (JVH1_32265).
  L-Homoserine <=> L-Aspartate 4-semialdehyde. L-Homoserine + NAD+ <=> L-Aspartate 4-semialdehyde + NADH + H+ (R01773, EC 1.1.1.3). Catalysed by homoserine dehydrogenase: JVH1_29910.
  L-Homoserine <=> L-Aspartate 4-semialdehyde. L-Homoserine + NADP+ <=> L-Aspartate 4-semialdehyde + NADPH + H+ (R01775, EC 1.1.1.3). Catalysed by homoserine dehydrogenase: JVH1_29910.

[Modules complete in this genome]
  Lysine biosynthesis, succinyl-DAP pathway, aspartate => lysine (M00016)
